Pentose and glucuronate interconversions in an organism or community that the file does not name
Subsystem of SRR9275361.asm1 (Gibbons-Lab/2021_microbiome_course_data), a genome-scale metabolic model of an organism or community that the file does not name. It holds 6 reactions and 3 genes.
The model file names no subsystems; reactions are grouped by the subsystem or pathway that their identifiers have in BiGG, VMH, KEGG or MetaCyc, so a group may be only a fragment of its pathway.

- Alpha-L-Arabinan (3 subunits) + 2 H2O => 3 L-Arabinose in the extracellular space. Alpha-N-arabinofuranosidase, encoded by k141_0_24.
- D-Arabitol [extracellular space] + H+ [extracellular space] => D-Arabitol [cytosol] + H+ [cytosol]. D-arabinitol transport in via proton symporter, encoded by k141_83_29.
- D-Arabitol + NAD+ <=> H+ + NADH + D-Xylulose in the cytosol. D-arabitol dehydrogenase (EC 1.1.1.11), no gene assigned.
- L-Arabinose + H+ + NADPH => L Arabinitol + NADP+ in the cytosol. Arabinose reductase (EC 1.1.1.2, 1.1.1.21), encoded by k141_48_40.
- H+ [extracellular space] + Ribitol [extracellular space] => H+ [cytosol] + Ribitol [cytosol]. Ribitol transport in via proton symporter, encoded by k141_83_29.
- NAD+ + Ribitol <=> H+ + NADH + D-Ribulose in the cytosol. Ribitol dehydrogenase (EC 1.1.1.56), no gene assigned.

Genes: k141_0_24, k141_83_29, k141_48_40